Purine catabolism in Staphylococcus aureus LVP2
Subsystem of AGORA2 Staphylococcus aureus LVP2, a genome-scale metabolic model of Staphylococcus aureus LVP2, version 2.01. It holds 10 reactions and 9 genes.

1. 5aizc decarboxylase, EC 4.1.1.21
   5-amino-1-(5-phospho-D-ribosyl)imidazole-4-carboxylate + proton => 5-amino-1-(5-phospho-D-ribosyl)imidazole + Carbon dioxide  (cytosol)
   Genes: (G349_RS0107135 and G349_RS0107140) or G349_RS0107135 or G349_RS0107140

2. adenosine hydrolase, EC 3.2.2.8
   Adenosine + Water => Adenine + D-ribose  (cytosol)
   Genes: G349_RS0113310

3. Purine-Nucleoside Phosphorylase (Deoxyadenosine), EC 2.4.2.1
   2-deoxyadenosine + hydrogenphosphate <=> 2-Deoxy-D-ribose 1-phosphate + Adenine  (cytosol)
   Genes: G349_RS0102495 or G349_RS0109350

4. Purine-Nucleoside Phosphorylase (Deoxyguanosine), EC 2.4.2.1, 2.4.2.4
   Deoxyguanosine + hydrogenphosphate <=> 2-Deoxy-D-ribose 1-phosphate + Guanine  (cytosol)
   Genes: G349_RS0109350 or G349_RS0102495

5. Purine-Nucleoside Phosphorylase (Deoxyinosine), EC 2.4.2.1, 2.4.2.4
   Deoxyinosine + hydrogenphosphate <=> 2-Deoxy-D-ribose 1-phosphate + Hypoxanthine  (cytosol)
   Genes: G349_RS0109350 or G349_RS0102495

6. Purine-Nucleoside Phosphorylase (Inosine), EC 2.4.2.1, 2.4.2.15
   Inosine + hydrogenphosphate <=> Hypoxanthine + alpha-D-Ribose 1-phosphate  (cytosol)
   Genes: G349_RS0109350 or G349_RS0102495

7. Purine-Nucleoside Phosphorylase (Guanosine), EC 2.4.2.1, 2.4.2.15
   Guanosine + hydrogenphosphate <=> Guanine + alpha-D-Ribose 1-phosphate  (cytosol)
   Genes: G349_RS0109350 or G349_RS0102495

8. 5-Nucleotidase (IMP), EC 3.1.3.5, 3.1.3.99
   Water + IMP => Inosine + hydrogenphosphate  (cytosol)
   Genes: G349_RS0106155

9. xanthine phosphoribosyltransferase, EC 2.4.2.22, 2.4.2.8
   5-Phospho-alpha-D-ribose 1-diphosphate + Xanthine => Diphosphate + Xanthosine 5-phosphate  (cytosol)
   Genes: 1278072.4.2528.peg

10. Xanthine phosphoribosyltransferase, reversible, EC 2.4.2.22, 2.4.2.8
   Diphosphate + Xanthosine 5-phosphate <=> 5-Phospho-alpha-D-ribose 1-diphosphate + Xanthine  (cytosol)
   Genes: G349_RS0114935 or G349_RS0114070

Genes: G349_RS0107135, G349_RS0107140, G349_RS0113310, G349_RS0106155, G349_RS0102495, G349_RS0109350, 1278072.4.2528.peg, G349_RS0114935, G349_RS0114070